blankName (saracardoso/Metabolic_Models): Alanine, aspartate and glutamate metabolism
Organism: Homo sapiens
37 reactions and 37 genes.

1. MAR03822, EC 1.5.1.12
   1-pyrroline-5-carboxylate + 2 H2O + NAD+ => glutamate + H+ + NADH  (mitochondria)
   Genes: ALDH4A1
   KEGG R00707; MetaNetX MNXR102301 Closed in the default model.

2. MAR03862, EC 3.4.19.5
   asparagine + H2O => aspartate + H+ + NH3  (mitochondria)
   Genes: ASRGL1 or ASPG
   KEGG R00485; MetaNetX MNXR96056 Closed in the default model.

3. MAR03827, EC 2.6.1.1
   AKG + aspartate => glutamate + OAA  (mitochondria)
   Genes: GOT2
   Evidence: PMID 3207426, 7499788, 7719646
   KEGG R00355; MetaNetX MNXR96079 Closed in the default model.

4. MAR08626
   acetyl-CoA + aspartate => CoA + H+ + N-acetyl-L-aspartate  (mitochondria)
   Genes: ASPNAT
   KEGG R00487; MetaNetX MNXR96087 Closed in the default model.

5. MAR03870, EC 1.8.1.7
   GSSG + H+ + NADPH => 2 GSH + NADP+  (mitochondria)
   Genes: GSR
   Evidence: PMID 10708558, 10781871, 1154381, 12821209, 237922, 3003504, 31912, 4380255, 6170346, 8981046, 9621574
   Rhea 11742, 11740; KEGG R00115; MetaNetX MNXR100098 Closed in the default model.

6. MAR03873, EC 6.3.4.16
   2 ATP + CO2 + H2O + NH3 => 2 ADP + carbamoyl-phosphate + 2 H+ + Pi  (mitochondria)
   Genes: CPS1
   Evidence: PMID 15897806, 175068, 2893372, 3886433, 4347313, 7248316
   KEGG R00149; MetaNetX MNXR96884 Closed in the default model.

7. MAR08654, EC 6.3.4.16
   2 ATP + HCO3- + NH3 => 2 ADP + carbamoyl-phosphate + H+ + Pi  (mitochondria)
   Genes: CPS1
   MetaNetX MNXR96487 Closed in the default model.

8. MAR03892, EC 3.5.1.2, 3.5.1.38
   glutamine + H2O => glutamate + H+ + NH3  (mitochondria)
   Genes: GLS
   Evidence: PMID 11015561, 11130979, 17267261, 6704422
   Rhea 15890, 15889; KEGG R00256; MetaNetX MNXR100030

9. MAR04118, EC 1.8.1.7
   GSSG + H+ + NADPH => 2 GSH + NADP+  (cytosol)
   Genes: GSR
   Evidence: PMID 10708558, 10781871, 1154381, 12821209, 237922, 3003504, 31912, 4380255, 6170346, 8981046, 9621574
   Rhea 11742, 11740; KEGG R00115; MetaNetX MNXR100098 Closed in the default model.

10. MAR06969, EC 3.5.1.15
   H2O + N-acetyl-L-asparagine => acetate + asparagine  (cytosol)
   Genes: ASPA or ACY3
   Evidence: PMID 10837925, 8252036
   MetaNetX MNXR103711 Closed in the default model.

11. MAR04172, EC 3.5.1.1, 3.5.1.38
   asparagine + H2O => aspartate + H+ + NH3  (cytosol)
   Genes: ASRGL1 or ASPG
   Evidence: PMID 4311065, 4894450
   KEGG R00485; MetaNetX MNXR96056 Closed in the default model.

12. MAR03811, EC 6.3.4.5
   aspartate + ATP + citrulline => AMP + argininosuccinate + H+ + PPi  (cytosol)
   Genes: ASS1
   Evidence: PMID 12055339, 518841, 6194510, 650761, 652976, 7776957
   KEGG R01954; MetaNetX MNXR95949 Closed in the default model.

13. MAR03813, EC 4.3.2.1
   arginine + fumarate <=> argininosuccinate  (cytosol)
   Genes: ASL or CRCP
   Evidence: PMID 11092456, 12055339
   KEGG R01086; MetaNetX MNXR95948

14. MAR03829, EC 2.6.1.1
   AKG + aspartate => glutamate + OAA  (cytosol)
   Genes: GOT1 or GOT1L1
   Evidence: PMID 3207426, 7499788, 7719646
   KEGG R00355; MetaNetX MNXR96079 Closed in the default model.

15. MAR03890, EC 6.3.1.2
   ATP + glutamate + NH3 => ADP + glutamine + Pi  (cytosol)
   Genes: GLUL or LGSN
   Evidence: PMID 11080211, 1356223, 14583610, 16213501, 7595668, 8838581, 9053810
   KEGG R00253; MetaNetX MNXR100024

16. MAR09802, EC 3.5.1.2, 3.5.1.38
   glutamine + H2O => glutamate + H+ + NH3  (cytosol)
   Genes: GLS2
   Evidence: PMID 11015561, 11130979, 17267261, 6704422
   Rhea 15890, 15889; KEGG R00256; MetaNetX MNXR100030 Closed in the default model.

17. MAR04690, EC 4.1.1.15
   glutamate + H+ => 4-aminobutyrate + CO2  (cytosol)
   Genes: GAD1 or GAD2
   KEGG R00261; MetaNetX MNXR95942 Closed in the default model.

18. MAR06970, EC 2.6.1.2
   (S)-2-aminobutanoate + AKG <=> 2-oxobutyrate + glutamate  (cytosol)
   Genes: GPT
   Evidence: PMID 6820415
   MetaNetX MNXR103594

19. MAR03903, EC 6.3.5.4
   aspartate + ATP + glutamine + H2O => AMP + asparagine + glutamate + H+ + PPi  (cytosol)
   Genes: ASNS
   Evidence: PMID 4216348
   KEGG R00578; MetaNetX MNXR96059 Closed in the default model.

20. MAR04196, EC 2.6.1.15, 2.6.1.63
   glutamine + pyruvate => 2-oxoglutaramate + alanine  (cytosol)
   Genes: KYAT1
   Evidence: PMID 12850267, 1296212, 3003500, 4762917, 4797019, 4822504, 5059882
   KEGG R00576; MetaNetX MNXR105309 Closed in the default model.

21. MAR04114, EC 3.5.1.3
   2-oxoglutaramate + H2O => AKG + H+ + NH3  (cytosol)
   Genes: NIT2
   Evidence: PMID 3003502, 319948, 4436326, 5114531, 894284
   KEGG R00269; MetaNetX MNXR105306 Closed in the default model.

22. MAR03899, EC 2.6.1.2
   AKG + alanine => glutamate + pyruvate  (cytosol)
   Genes: GPT
   Evidence: PMID 15663181, 2088925, 454616
   Rhea 19456, 19453; KEGG R00258; MetaNetX MNXR95698 Closed in the default model.

23. MAR07642
   D-alanine <=> alanine  (cytosol)
   Genes: PLPBP
   KEGG R00401; MetaNetX MNXR95693

24. MAR03831, EC 4.3.1.1
   aspartate => fumarate + H+ + NH3  (cytosol)
   Genes: FH
   KEGG R00490 Closed in the default model.

25. MAR07641, EC 1.4.3.1
   D-aspartate + H2O + O2 => H+ + H2O2 + NH3 + OAA  (peroxisome)
   Genes: DDO
   Rhea 12513, 12512; KEGG R00359; MetaNetX MNXR97153

26. MAR08628, EC 3.5.1.15
   H2O + N-acetyl-L-aspartate => acetate + aspartate  (cytosol)
   Genes: ASPA or ACY3
   KEGG R00488; MetaNetX MNXR101806 Closed in the default model.

27. MAR03802, EC 1.4.1.3
   AKG + 2 H+ + NADH + NH3 => glutamate + H2O + NAD+  (mitochondria)
   Genes: GLUD1 or GLUD2
   Evidence: PMID 11254391, 3377777
   KEGG R00243; MetaNetX MNXR100085 Closed in the default model.

28. MAR03804, EC 1.4.1.3
   AKG + 2 H+ + NADPH + NH3 => glutamate + H2O + NADP+  (mitochondria)
   Genes: GLUD1 or GLUD2
   Evidence: PMID 11254391, 3377777
   KEGG R00248; MetaNetX MNXR100086 Closed in the default model.

29. MAR03865, EC 2.6.1.1, 2.6.1.7
   3-sulfinoalanine + AKG + H+ => 3-sulfinylpyruvic acid + glutamate  (mitochondria)
   Genes: GOT2
   KEGG R02619 Closed in the default model.

30. MAR04109, EC 2.6.1.2
   AKG + alanine => glutamate + pyruvate  (mitochondria)
   Genes: GPT2
   Evidence: PMID 15663181, 2088925, 454616
   Rhea 19456, 19453; KEGG R00258; MetaNetX MNXR95698 Closed in the default model.

31. MAR04197, EC 2.6.1.15, 2.6.1.63
   glutamine + pyruvate => 2-oxoglutaramate + alanine  (mitochondria)
   Genes: AADAT or KYAT3
   Evidence: PMID 12850267, 1296212, 3003500, 4762917, 4797019, 4822504, 5059882
   KEGG R00576; MetaNetX MNXR105309 Closed in the default model.

32. MAR04115, EC 3.5.1.3
   2-oxoglutaramate + H2O => AKG + H+ + NH3  (mitochondria)
   Genes: NIT2
   Evidence: PMID 3003502, 319948, 4436326, 5114531, 894284
   KEGG R00269; MetaNetX MNXR105306 Closed in the default model.

33. MAR04693, EC 2.6.1.19
   4-aminobutyrate + AKG => glutamate + succinate semialdehyde  (mitochondria)
   Genes: ABAT
   KEGG R01648; MetaNetX MNXR95186 Closed in the default model.

34. MAR04287, EC 1.2.1.16
   H2O + NADP+ + succinate semialdehyde => 2 H+ + NADPH + succinate  (mitochondria)
   Genes: LDHA
   Evidence: PMID 4066712, 7814412
   Rhea 13214, 13213; KEGG R00714; MetaNetX MNXR104541

35. MAR04285, EC 1.2.1.24, 1.2.1.16
   H2O + NAD+ + succinate semialdehyde => 2 H+ + NADH + succinate  (mitochondria)
   Genes: ALDH5A1 or KIAA0319
   Evidence: PMID 3190233, 656447, 7616245, 7814412
   Rhea 13218, 13217; KEGG R00713; MetaNetX MNXR104540 Closed in the default model.

36. Formation of 4-Hydroxy-Butyrate, EC 2.3.1.9
   H+ + NADH + succinate semialdehyde => NAD+ + 4-Hydroxy-Butyrate  (mitochondria)
   Evidence: PMID 9553943, 3126356

37. MAR06780, EC 2.6.1.5, 2.6.1.57, 2.6.1.1
   AKG + tyrosine => 4-hydroxyphenylpyruvate + glutamate  (mitochondria)
   Genes: GOT2 or TAT
   KEGG R00734 Closed in the default model.